One subsystem of output_orthofinder_from_ec042 (PaulineGHG/aucomana), a genome-scale metabolic model of an organism or community that the file does not name: 6 reactions and 11 genes.

- ATP + acetate ⇌ ADP + acetyl phosphate in the cytosol. Acetate kinase, encoded by (SF3155) or (SF2372).
- phosphate + acetyl-CoA ⇌ acetyl phosphate + CoA in the cytosol. phosphate acetyltransferase, encoded by SF2373.
- ethanol + NAD+ ⇌ acetaldehyde + NADH + H+ in the cytosol. aldehyde-alcohol dehydrogenase [includes: alcohol dehydrogenase; acetaldehyde dehydrogenase [acetylating]], encoded by (SF3627) or (SF1240) or (SF1747).
- acetaldehyde + CoA + NAD+ ⇌ acetyl-CoA + NADH + H+ in the cytosol. aldehyde-alcohol dehydrogenase [includes: alcohol dehydrogenase; acetaldehyde dehydrogenase [acetylating]], encoded by SF1240.
- formate + acetyl-CoA ⇌ pyruvate + CoA in the cytosol. formate acetyltransferase 2, encoded by (SF0773) or (SF0898) or (SF4028).
- (R)-lactate + NAD+ ⇌ pyruvate + NADH + H+ in the cytosol. D-lactate dehydrogenase, encoded by (SF2218) or (SF1814).

Subsystem: superpathway of fermentation (Chlamydomonas reinhardtii)